Pathway: Metabolic pathways - Agrobacterium vitis VAR03-1 (part 4 of 9)
KEGG pathway avf01100
Organism: Agrobacterium vitis VAR03-1 (Prokaryotes > Bacteria > Alphaproteobacteria > Agrobacterium)
Projected from a reference pathway through KEGG orthologs, so not all of it need apply to this organism.
Only part of this genome's gene assignments is listed here.

## Cobalamin biosynthesis, anaerobic, uroporphyrinogen III => sirohydrochlorin => cobyrinate a,c-diamide (module M00924, partly present)
(7) Cobalt-precorrin 5A <=> Cobalt-precorrin 5B. Cobalt-precorrin 5A + H2O <=> Cobalt-precorrin 5B + Acetaldehyde (R07772, EC 3.7.1.12). Catalysed by cobalt-precorrin 5A hydrolase / cobalt-factor III methyltransferase / precorrin-3B C17-methyltransferase: cobJ.
(8) Cobalt-precorrin 5B <=> Cobalt-precorrin 6. Cobalt-precorrin 5B + S-Adenosyl-L-methionine <=> Cobalt-precorrin 6 + S-Adenosyl-L-homocysteine (R07773, EC 2.1.1.195). Catalysed by cobalt-precorrin-5B (C1)-methyltransferase: cbiD (RvVAR031_22270).
(9) Cobalt-precorrin 6 <=> Cobalt-dihydro-precorrin 6. Cobalt-precorrin 6 + NADH + H+ <=> Cobalt-dihydro-precorrin 6 + NAD+ (R05812, EC 1.3.1.106). Catalysed by precorrin-6A/cobalt-precorrin-6A reductase: cobK (RvVAR031_22280).
(10) Cobalt-dihydro-precorrin 6 <=> Cobalt-precorrin 7. Cobalt-dihydro-precorrin 6 + S-Adenosyl-L-methionine <=> Cobalt-precorrin 7 + S-Adenosyl-L-homocysteine + CO2 (R07774, EC 2.1.1.196). Catalysed by precorrin-6B C5,15-methyltransferase / cobalt-precorrin-6B C5,C15-methyltransferase: RvVAR031_22350.
(11) Cobalt-precorrin 7 <=> Cobalt-precorrin 8. Cobalt-precorrin 7 + S-Adenosyl-L-methionine <=> Cobalt-precorrin 8 + S-Adenosyl-L-homocysteine (R07775, EC 2.1.1.289). Catalysed by precorrin-6B C5,15-methyltransferase / cobalt-precorrin-6B C5,C15-methyltransferase: RvVAR031_22350.
(12) Cobalt-precorrin 8 <=> Cobyrinate. Reaction R05814.
(13) Cobyrinate <=> Cob(II)yrinate a,c diamide. Cobyrinate + 2 L-Glutamine + 2 ATP + 2 H2O <=> Cob(II)yrinate a,c diamide + 2 L-Glutamate + 2 ADP + 2 Orthophosphate (R05815, EC 6.3.5.11). Catalysed by cobyrinic acid a,c-diamide synthase: cobB (RvVAR031_22250).

## Reductive pentose phosphate cycle (Calvin cycle) (module M00165, partly present)
(1) CO2 + D-Ribulose 1,5-bisphosphate <=> 3-Phospho-D-glycerate. Reaction R00024.
(2) 3-Phospho-D-glycerate <=> 3-Phospho-D-glyceroyl phosphate. Reaction R01512 (pgk), as in step 3 of module M00002.
(3) 3-Phospho-D-glyceroyl phosphate <=> D-Glyceraldehyde 3-phosphate. Reaction R01061 (gapB), as in step 2 of module M00002.
(4) D-Glyceraldehyde 3-phosphate <=> Glycerone phosphate. Reaction R01015 (tpiA), as in step 1 of module M00002.
(5) D-Glyceraldehyde 3-phosphate + Glycerone phosphate <=> D-Fructose 1,6-bisphosphate. D-Fructose 1,6-bisphosphate <=> Glycerone phosphate + D-Glyceraldehyde 3-phosphate (R01068, EC 4.1.2.13). Catalysed by fructose-bisphosphate aldolase, class I: RvVAR031_29750.
(6) D-Fructose 1,6-bisphosphate <=> D-Fructose 6-phosphate. Reaction R00762.
(7) D-Fructose 6-phosphate + D-Glyceraldehyde 3-phosphate <=> D-Erythrose 4-phosphate + D-Xylulose 5-phosphate. Reaction R01067 (RvVAR031_29660), as in step 8 of module M00004.
(8) D-Erythrose 4-phosphate + Glycerone phosphate <=> Sedoheptulose 1,7-bisphosphate. Sedoheptulose 1,7-bisphosphate <=> Glycerone phosphate + D-Erythrose 4-phosphate (R01829, EC 4.1.2.13). Catalysed by fructose-bisphosphate aldolase, class I: RvVAR031_29750.
(9) From the product of step 7: D-Erythrose 4-phosphate + D-Fructose 6-phosphate <=> Sedoheptulose 7-phosphate + D-Glyceraldehyde 3-phosphate. Reaction R08575 (tal), as in step 7 of module M00004.
(10) From the product of step 8: Sedoheptulose 1,7-bisphosphate <=> Sedoheptulose 7-phosphate. Reaction R01845.
(11) Sedoheptulose 7-phosphate + D-Glyceraldehyde 3-phosphate <=> D-Ribose 5-phosphate + D-Xylulose 5-phosphate. Reaction R01641 (RvVAR031_29660), as in step 6 of module M00004.
(12) D-Ribose 5-phosphate <=> D-Ribulose 5-phosphate. Reaction R01056 (rpiA), as in step 5 of module M00004.
(13) From the product of step 11: D-Xylulose 5-phosphate <=> D-Ribulose 5-phosphate. Reaction R01529 (rpe, RvVAR031_pl00730), as in step 4 of module M00004.
(14) D-Ribulose 5-phosphate <=> D-Ribulose 1,5-bisphosphate. Reaction R01523.

## KDO2-lipid A biosynthesis, Raetz pathway, LpxL-LpxM type (module M00060, partly present)
(1) UDP-N-acetyl-alpha-D-glucosamine <=> UDP-3-O-(3-hydroxytetradecanoyl)-N-acetylglucosamine. (3R)-3-Hydroxytetradecanoyl-[acyl-carrier protein] + UDP-N-acetyl-alpha-D-glucosamine <=> Acyl-carrier protein + UDP-3-O-(3-hydroxytetradecanoyl)-N-acetylglucosamine (R04567, EC 2.3.1.129). Catalysed by UDP-N-acetylglucosamine acyltransferase: lpxA (RvVAR031_21420).
(2) UDP-3-O-(3-hydroxytetradecanoyl)-N-acetylglucosamine <=> UDP-3-O-(3-hydroxytetradecanoyl)-D-glucosamine. UDP-3-O-(3-hydroxytetradecanoyl)-N-acetylglucosamine + H2O <=> UDP-3-O-(3-hydroxytetradecanoyl)-D-glucosamine + Acetate (R04587, EC 3.5.1.108). Catalysed by UDP-3-O-[3-hydroxymyristoyl] N-acetylglucosamine deacetylase: lpxC (RvVAR031_24110).
(3) UDP-3-O-(3-hydroxytetradecanoyl)-D-glucosamine <=> UDP-2,3-bis(3-hydroxytetradecanoyl)glucosamine. UDP-3-O-(3-hydroxytetradecanoyl)-D-glucosamine + (3R)-3-Hydroxytetradecanoyl-[acyl-carrier protein] <=> UDP-2,3-bis(3-hydroxytetradecanoyl)glucosamine + Acyl-carrier protein (R04550, EC 2.3.1.191). Catalysed by UDP-3-O-[3-hydroxymyristoyl] glucosamine N-acyltransferase: lpxD (RvVAR031_21440).
(4) UDP-2,3-bis(3-hydroxytetradecanoyl)glucosamine <=> Lipid X. UDP-2,3-bis(3-hydroxytetradecanoyl)glucosamine + H2O <=> UMP + Lipid X (R04549, EC 3.6.1.54). Catalysed by UDP-2,3-diacylglucosamine hydrolase: RvVAR031_21410.
(5) UDP-2,3-bis(3-hydroxytetradecanoyl)glucosamine + Lipid X <=> Lipid A disaccharide. UDP-2,3-bis(3-hydroxytetradecanoyl)glucosamine + Lipid X <=> UDP + Lipid A disaccharide (R04606, EC 2.4.1.182). Catalysed by lipid-A-disaccharide synthase: lpxB (RvVAR031_21400).
(6) Lipid A disaccharide <=> 2,3,2'3'-Tetrakis(3-hydroxytetradecanoyl)-D-glucosaminyl-1,6-beta-D-glucosamine 1,4'-bisphosphate. ATP + Lipid A disaccharide <=> ADP + 2,3,2'3'-Tetrakis(3-hydroxytetradecanoyl)-D-glucosaminyl-1,6-beta-D-glucosamine 1,4'-bisphosphate (R04657, EC 2.7.1.130). Catalysed by tetraacyldisaccharide 4'-kinase: lpxK (RvVAR031_10070).
(7) 2,3,2'3'-Tetrakis(3-hydroxytetradecanoyl)-D-glucosaminyl-1,6-beta-D-glucosamine 1,4'-bisphosphate <=> 3-Deoxy-D-manno-octulosonyl-lipid IV(A). 2,3,2'3'-Tetrakis(3-hydroxytetradecanoyl)-D-glucosaminyl-1,6-beta-D-glucosamine 1,4'-bisphosphate + CMP-3-deoxy-D-manno-octulosonate <=> 3-Deoxy-D-manno-octulosonyl-lipid IV(A) + CMP (R04658, EC 2.4.99.12). Catalysed by 3-deoxy-D-manno-octulosonic-acid transferase: kdtA (RvVAR031_10090).
(8) 3-Deoxy-D-manno-octulosonyl-lipid IV(A) <=> KDO2-lipid IVA. 3-Deoxy-D-manno-octulosonyl-lipid IV(A) + CMP-3-deoxy-D-manno-octulosonate <=> KDO2-lipid IVA + CMP (R05074, EC 2.4.99.13). Catalysed by 3-deoxy-D-manno-octulosonic-acid transferase: kdtA.
(9) KDO2-lipid IVA <=> Lauroyl-KDO2-lipid IV(A). Dodecanoyl-[acyl-carrier protein] + KDO2-lipid IVA <=> Lauroyl-KDO2-lipid IV(A) + Acyl-carrier protein (R05146, EC 2.3.1.241). Catalysed by Kdo2-lipid IVA lauroyltransferase/acyltransferase: msbB (RvVAR031_18240).
(10) Lauroyl-KDO2-lipid IV(A) <=> KDO2-lipid A. Reaction R05075.

## Heme biosynthesis, plants and bacteria, glutamate => heme (module M00121, partly present)
(1) L-Glutamate <=> L-Glutamyl-tRNA(Glu). tRNA(Glu) + L-Glutamate + ATP <=> L-Glutamyl-tRNA(Glu) + Diphosphate + AMP (R05578, EC 6.1.1.17). Catalysed by glutamyl-tRNA synthetase: gltX (RvVAR031_31230).
(2) L-Glutamyl-tRNA(Glu) <=> (S)-4-Amino-5-oxopentanoate. Reaction R04109.
(3) (S)-4-Amino-5-oxopentanoate <=> 5-Aminolevulinate. 5-Aminolevulinate <=> (S)-4-Amino-5-oxopentanoate (R02272, EC 5.4.3.8). Catalysed by glutamate-1-semialdehyde 2,1-aminomutase: hemL (RvVAR031_07750), hemL (RvVAR031_39060).
(4) 5-Aminolevulinate <=> Porphobilinogen. 2 5-Aminolevulinate <=> Porphobilinogen + 2 H2O (R00036, EC 4.2.1.24). Catalysed by porphobilinogen synthase: hemB (RvVAR031_15330).
(5) Porphobilinogen <=> Hydroxymethylbilane. 4 Porphobilinogen + H2O <=> Hydroxymethylbilane + 4 Ammonia (R00084, EC 2.5.1.61). Catalysed by hydroxymethylbilane synthase: hemC (RvVAR031_01690).
(6) Hydroxymethylbilane <=> Uroporphyrinogen III. Hydroxymethylbilane <=> Uroporphyrinogen III + H2O (R03165, EC 4.2.1.75). Catalysed by uroporphyrinogen-III synthase: RvVAR031_01700.
(7) Uroporphyrinogen III <=> Coproporphyrinogen III. Uroporphyrinogen III <=> Coproporphyrinogen III + 4 CO2 (R03197, EC 4.1.1.37). Catalysed by uroporphyrinogen decarboxylase: hemE (RvVAR031_03770).
(8) Coproporphyrinogen III <=> Protoporphyrinogen IX. Coproporphyrinogen III + Oxygen <=> Protoporphyrinogen IX + 2 CO2 + 2 H2O (R03220, EC 1.3.3.3). Catalysed by coproporphyrinogen III oxidase: hemF (RvVAR031_25950). Alternatively: Coproporphyrinogen III + 2 S-Adenosyl-L-methionine <=> Protoporphyrinogen IX + 2 CO2 + 2 L-Methionine + 2 5'-Deoxyadenosine (R06895, EC 1.3.98.3). Catalysed by oxygen-independent coproporphyrinogen III oxidase: hemN_2 (RvVAR031_18180).
(9) Protoporphyrinogen IX <=> Protoporphyrin. Reaction R03222 or R09489 or R12605.
(10) Protoporphyrin <=> Heme. Protoporphyrin + Fe2+ <=> Heme + 2 H+ (R00310, EC 4.98.1.1). Catalysed by protoporphyrin/coproporphyrin ferrochelatase: hemH (RvVAR031_30130).

## Cobalamin biosynthesis, cobyrinate a,c-diamide => cobalamin (module M00122, partly present)
(1) Cob(II)yrinate a,c diamide <=> Adenosyl cobyrinate a,c diamide. 2 ATP + 2 Cob(II)yrinate a,c diamide + [Reduced NADPH---hemoprotein reductase] <=> 2 Triphosphate + 2 Adenosyl cobyrinate a,c diamide + [Oxidized NADPH---hemoprotein reductase] (R12184, EC 2.5.1.17). Catalysed by cob(I)alamin adenosyltransferase: RvVAR031_00580; cob(I)alamin adenosyltransferase: cobO (RvVAR031_22400).
(2) Adenosyl cobyrinate a,c diamide <=> Adenosyl cobyrinate hexaamide. Adenosyl cobyrinate a,c diamide + 4 L-Glutamine + 4 ATP + 4 H2O <=> Adenosyl cobyrinate hexaamide + 4 L-Glutamate + 4 Orthophosphate + 4 ADP (R05225, EC 6.3.5.10). Catalysed by adenosylcobyric acid synthase: cobQ (RvVAR031_21890).
(3) Adenosyl cobyrinate hexaamide <=> Adenosyl cobinamide. ATP + Adenosyl cobyrinate hexaamide + (R)-1-Aminopropan-2-ol <=> ADP + Orthophosphate + Adenosyl cobinamide (R07302, EC 6.3.1.10). Catalysed by adenosylcobinamide-phosphate synthase: cobD (RvVAR031_22230).
(4) Adenosyl cobinamide <=> Adenosyl cobinamide phosphate. Adenosyl cobinamide + ATP <=> Adenosyl cobinamide phosphate + ADP (R05221, EC 2.7.1.156). Catalysed by adenosylcobinamide kinase / adenosylcobinamide-phosphate guanylyltransferase: cobU (RvVAR031_22430). Alternatively: Adenosyl cobinamide + GTP <=> Adenosyl cobinamide phosphate + GDP (R06558, EC 2.7.1.156). Catalysed by adenosylcobinamide kinase / adenosylcobinamide-phosphate guanylyltransferase: cobU.
Alternative to steps 3-4: Adenosyl cobyrinate hexaamide <=> Adenosyl cobinamide phosphate. Adenosyl cobyrinate hexaamide + D-1-Aminopropan-2-ol O-phosphate + ATP <=> Adenosyl cobinamide phosphate + ADP + Orthophosphate (R06529, EC 6.3.1.10). Catalysed by adenosylcobinamide-phosphate synthase: cobD.
(5) Adenosyl cobinamide phosphate <=> Adenosine-GDP-cobinamide. Adenosyl cobinamide phosphate + GTP <=> Adenosine-GDP-cobinamide + Diphosphate (R05222, EC 2.7.7.62). Catalysed by adenosylcobinamide kinase / adenosylcobinamide-phosphate guanylyltransferase: cobU.
(6) New starting compound: Dimethylbenzimidazole <=> N1-(5-Phospho-alpha-D-ribosyl)-5,6-dimethylbenzimidazole. Nicotinate D-ribonucleotide + Dimethylbenzimidazole <=> Nicotinate + N1-(5-Phospho-alpha-D-ribosyl)-5,6-dimethylbenzimidazole + H+ (R04148, EC 2.4.2.21). Catalysed by nicotinate-nucleotide--dimethylbenzimidazole phosphoribosyltransferase: cobT_2 (RvVAR031_18100).
(7) N1-(5-Phospho-alpha-D-ribosyl)-5,6-dimethylbenzimidazole <=> alpha-Ribazole. Reaction R04594.
(8) Adenosine-GDP-cobinamide + alpha-Ribazole <=> Cobamide coenzyme. Cobamide coenzyme + GMP <=> Adenosine-GDP-cobinamide + alpha-Ribazole (R05223, EC 2.7.8.26). Catalysed by adenosylcobinamide-GDP ribazoletransferase: cobS_2 (RvVAR031_18090).

## Riboflavin biosynthesis, plants and bacteria, GTP => riboflavin/FMN/FAD (module M00125, partly present)
(1) GTP <=> 2,5-Diamino-6-(5-phospho-D-ribosylamino)pyrimidin-4(3H)-one. GTP + 4 H2O <=> Formate + 2,5-Diamino-6-(5-phospho-D-ribosylamino)pyrimidin-4(3H)-one + 2 Orthophosphate (R00425, EC 3.5.4.25). Catalysed by 3,4-dihydroxy 2-butanone 4-phosphate synthase / GTP cyclohydrolase II: ribA (RvVAR031_10990).
(2) 2,5-Diamino-6-(5-phospho-D-ribosylamino)pyrimidin-4(3H)-one <=> 5-Amino-6-(5'-phosphoribosylamino)uracil. 2,5-Diamino-6-(5-phospho-D-ribosylamino)pyrimidin-4(3H)-one + H2O <=> 5-Amino-6-(5'-phosphoribosylamino)uracil + Ammonia (R03459, EC 3.5.4.26). Catalysed by diaminohydroxyphosphoribosylaminopyrimidine deaminase / 5-amino-6-(5-phosphoribosylamino)uracil reductase: ribD (RvVAR031_15390).
(3) 5-Amino-6-(5'-phosphoribosylamino)uracil <=> 5-Amino-6-(5'-phospho-D-ribitylamino)uracil. 5-Amino-6-(5'-phospho-D-ribitylamino)uracil + NADP+ <=> 5-Amino-6-(5'-phosphoribosylamino)uracil + NADPH + H+ (R03458, EC 1.1.1.193). Catalysed by diaminohydroxyphosphoribosylaminopyrimidine deaminase / 5-amino-6-(5-phosphoribosylamino)uracil reductase: ribD.
(4) 5-Amino-6-(5'-phospho-D-ribitylamino)uracil <=> 5-Amino-6-(1-D-ribitylamino)uracil. Reaction R07280.
(5) New starting compound: D-Ribulose 5-phosphate <=> L-3,4-Dihydroxybutan-2-one 4-phosphate. D-Ribulose 5-phosphate <=> L-3,4-Dihydroxybutan-2-one 4-phosphate + Formate (R07281, EC 4.1.99.12). Catalysed by 3,4-dihydroxy 2-butanone 4-phosphate synthase / GTP cyclohydrolase II: ribA.
(6) 5-Amino-6-(1-D-ribitylamino)uracil + L-3,4-Dihydroxybutan-2-one 4-phosphate <=> 6,7-Dimethyl-8-(D-ribityl)lumazine. 5-Amino-6-(1-D-ribitylamino)uracil + L-3,4-Dihydroxybutan-2-one 4-phosphate <=> 6,7-Dimethyl-8-(D-ribityl)lumazine + 2 H2O + Orthophosphate (R04457, EC 2.5.1.78). Catalysed by 6,7-dimethyl-8-ribityllumazine synthase: ribH (RvVAR031_15440), ribH1 (RvVAR031_33030).
(7) 6,7-Dimethyl-8-(D-ribityl)lumazine <=> Riboflavin. 2 6,7-Dimethyl-8-(D-ribityl)lumazine <=> Riboflavin + 5-Amino-6-(1-D-ribitylamino)uracil (R00066, EC 2.5.1.9). Catalysed by riboflavin synthase: RvVAR031_15400.
(8) Riboflavin <=> FMN. ATP + Riboflavin <=> ADP + FMN (R00549, EC 2.7.1.26). Catalysed by riboflavin kinase / FMN adenylyltransferase: ribF (RvVAR031_33910).
(9) FMN <=> FAD. ATP + FMN <=> Diphosphate + FAD (R00161, EC 2.7.7.2). Catalysed by riboflavin kinase / FMN adenylyltransferase: ribF.

## Methionine biosynthesis, aspartate => homoserine => methionine (module M00017, partly present)
(1) L-Aspartate <=> 4-Phospho-L-aspartate. Reaction R00480 (lysC), as in step 1 of module M00016.
(2) 4-Phospho-L-aspartate <=> L-Aspartate 4-semialdehyde. Reaction R02291 (asd), as in step 2 of module M00016.
(3) L-Aspartate 4-semialdehyde <=> L-Homoserine. Reaction R01773 (hom), as in step 3 of module M00018. Alternatively: Reaction R01775 (hom), as in step 3 of module M00018.
(4) L-Homoserine <=> O-Succinyl-L-homoserine. Succinyl-CoA + L-Homoserine <=> CoA + O-Succinyl-L-homoserine (R01777, EC 2.3.1.46). Catalysed by homoserine O-succinyltransferase/O-acetyltransferase: metA (RvVAR031_02550).
(5) O-Succinyl-L-homoserine <=> L-Cystathionine. Reaction R03260.
(6) From the product of step 3: L-Homoserine <=> O-Phospho-L-homoserine. Reaction R01771 (thrH, thrB), as in step 4 of module M00018.
(7) O-Phospho-L-homoserine <=> L-Cystathionine. Reaction R13363.
(8) L-Cystathionine <=> L-Homocysteine. L-Cystathionine + H2O <=> L-Homocysteine + Ammonia + Pyruvate (R01286, EC 4.4.1.13). Catalysed by cysteine-S-conjugate beta-lyase: metC (RvVAR031_21700).
(9) L-Homocysteine <=> L-Methionine. 5-Methyltetrahydrofolate + L-Homocysteine <=> Tetrahydrofolate + L-Methionine (R00946, EC 2.1.1.13). Catalysed by 5-methyltetrahydrofolate--homocysteine methyltransferase: metH (RvVAR031_24740).

## C5 isoprenoid biosynthesis, non-mevalonate pathway (module M00096, partly present)
(1) D-Glyceraldehyde 3-phosphate + Pyruvate <=> 1-Deoxy-D-xylulose 5-phosphate. Pyruvate + D-Glyceraldehyde 3-phosphate <=> 1-Deoxy-D-xylulose 5-phosphate + CO2 (R05636, EC 2.2.1.7). Catalysed by 1-deoxy-D-xylulose-5-phosphate synthase: dxs (RvVAR031_10860).
(2) 1-Deoxy-D-xylulose 5-phosphate <=> 2-C-Methyl-D-erythritol 4-phosphate. 2-C-Methyl-D-erythritol 4-phosphate + NADP+ <=> 1-Deoxy-D-xylulose 5-phosphate + NADPH + H+ (R05688, EC 1.1.1.267). Catalysed by 1-deoxy-D-xylulose-5-phosphate reductoisomerase: dxr (RvVAR031_01200).
(3) 2-C-Methyl-D-erythritol 4-phosphate <=> 4-(Cytidine 5'-diphospho)-2-C-methyl-D-erythritol. 2-C-Methyl-D-erythritol 4-phosphate + CTP <=> 4-(Cytidine 5'-diphospho)-2-C-methyl-D-erythritol + Diphosphate (R05633, EC 2.7.7.60). Catalysed by 2-C-methyl-D-erythritol 4-phosphate cytidylyltransferase / 2-C-methyl-D-erythritol 2,4-cyclodiphosphate synthase: ispDF (RvVAR031_18900).
(4) 4-(Cytidine 5'-diphospho)-2-C-methyl-D-erythritol <=> 2-Phospho-4-(cytidine 5'-diphospho)-2-C-methyl-D-erythritol. 4-(Cytidine 5'-diphospho)-2-C-methyl-D-erythritol + ATP <=> 2-Phospho-4-(cytidine 5'-diphospho)-2-C-methyl-D-erythritol + ADP (R05634, EC 2.7.1.148). Catalysed by 4-diphosphocytidyl-2-C-methyl-D-erythritol kinase: ispE (RvVAR031_10370).
(5) 2-Phospho-4-(cytidine 5'-diphospho)-2-C-methyl-D-erythritol <=> 2-C-Methyl-D-erythritol 2,4-cyclodiphosphate. 2-Phospho-4-(cytidine 5'-diphospho)-2-C-methyl-D-erythritol <=> 2-C-Methyl-D-erythritol 2,4-cyclodiphosphate + CMP (R05637, EC 4.6.1.12). Catalysed by 2-C-methyl-D-erythritol 4-phosphate cytidylyltransferase / 2-C-methyl-D-erythritol 2,4-cyclodiphosphate synthase: ispDF.
(6) 2-C-Methyl-D-erythritol 2,4-cyclodiphosphate <=> 1-Hydroxy-2-methyl-2-butenyl 4-diphosphate. 2-C-Methyl-D-erythritol 2,4-cyclodiphosphate + 2 Reduced ferredoxin <=> 1-Hydroxy-2-methyl-2-butenyl 4-diphosphate + H2O + 2 Oxidized ferredoxin (R08689, EC 1.17.7.1). Catalysed by (E)-4-hydroxy-3-methylbut-2-enyl-diphosphate synthase: ispG (RvVAR031_03250). Alternatively: 1-Hydroxy-2-methyl-2-butenyl 4-diphosphate + H2O + Oxidized flavodoxin <=> 2-C-Methyl-D-erythritol 2,4-cyclodiphosphate + Reduced flavodoxin (R10859, EC 1.17.7.3). Catalysed by (E)-4-hydroxy-3-methylbut-2-enyl-diphosphate synthase: ispG.
(7) 1-Hydroxy-2-methyl-2-butenyl 4-diphosphate <=> Isopentenyl diphosphate. 1-Hydroxy-2-methyl-2-butenyl 4-diphosphate + 2 Reduced ferredoxin + 2 H+ <=> Isopentenyl diphosphate + 2 Oxidized ferredoxin + H2O (R05884, EC 1.17.7.4). Catalysed by 4-hydroxy-3-methylbut-2-en-1-yl diphosphate reductase: ispH (RvVAR031_11260).
(8) Isopentenyl diphosphate <=> Dimethylallyl diphosphate. Reaction R01123.

## Pimeloyl-ACP biosynthesis, BioC-BioH pathway, malonyl-ACP => pimeloyl-ACP (module M00572, partly present)
(1) Malonyl-[acyl-carrier protein] <=> Malonyl-[acp] methyl ester. Reaction R09543.
(2) Malonyl-[acp] methyl ester <=> 3-Ketoglutaryl-[acp] methyl ester. Malonyl-[acp] methyl ester + Malonyl-[acyl-carrier protein] <=> 3-Ketoglutaryl-[acp] methyl ester + CO2 + Acyl-carrier protein (R10115, EC 2.3.1.179, 2.3.1.41). Catalysed by 3-oxoacyl-[acyl-carrier-protein] synthase I: fabB; 3-oxoacyl-[acyl-carrier-protein] synthase II: RvVAR031_14770, fabF, RvVAR031_18220.
(3) 3-Ketoglutaryl-[acp] methyl ester <=> 3-Hydroxyglutaryl-[acp] methyl ester. 3-Ketoglutaryl-[acp] methyl ester + NADPH + H+ <=> 3-Hydroxyglutaryl-[acp] methyl ester + NADP+ (R10116, EC 1.1.1.100). Catalysed by 3-oxoacyl-[acyl-carrier protein] reductase: RvVAR031_13740, fabG_2, RvVAR031_20230, RvVAR031_34290, RvVAR031_34300, RvVAR031_40110.
(4) 3-Hydroxyglutaryl-[acp] methyl ester <=> Enoylglutaryl-[acp] methyl ester. 3-Hydroxyglutaryl-[acp] methyl ester <=> Enoylglutaryl-[acp] methyl ester + H2O (R10117, EC 4.2.1.59). Catalysed by 3-hydroxyacyl-[acyl-carrier-protein] dehydratase: fabZ_1, fabZ_2.
(5) Enoylglutaryl-[acp] methyl ester <=> Glutaryl-[acp] methyl ester. Enoylglutaryl-[acp] methyl ester + NADPH + H+ <=> Glutaryl-[acp] methyl ester + NADP+ (R10118, EC 1.3.1.10). Catalysed by enoyl-[acyl-carrier protein] reductase I: RvVAR031_05230, RvVAR031_11040.
(6) Glutaryl-[acp] methyl ester <=> 3-Ketopimeloyl-[acp] methyl ester. Glutaryl-[acp] methyl ester + Malonyl-[acyl-carrier protein] <=> 3-Ketopimeloyl-[acp] methyl ester + CO2 + Acyl-carrier protein (R10119, EC 2.3.1.179, 2.3.1.41). Catalysed by 3-oxoacyl-[acyl-carrier-protein] synthase I: fabB; 3-oxoacyl-[acyl-carrier-protein] synthase II: RvVAR031_14770, fabF, RvVAR031_18220.
(7) 3-Ketopimeloyl-[acp] methyl ester <=> 3-Hydroxypimeloyl-[acp] methyl ester. 3-Ketopimeloyl-[acp] methyl ester + NADPH + H+ <=> 3-Hydroxypimeloyl-[acp] methyl ester + NADP+ (R10120, EC 1.1.1.100). Catalysed by 3-oxoacyl-[acyl-carrier protein] reductase: RvVAR031_13740, fabG_2, RvVAR031_20230, RvVAR031_34290, RvVAR031_34300, RvVAR031_40110.
(8) 3-Hydroxypimeloyl-[acp] methyl ester <=> Enoylpimeloyl-[acp] methyl ester. 3-Hydroxypimeloyl-[acp] methyl ester <=> Enoylpimeloyl-[acp] methyl ester + H2O (R10121, EC 4.2.1.59). Catalysed by 3-hydroxyacyl-[acyl-carrier-protein] dehydratase: fabZ_1, fabZ_2.
(9) Enoylpimeloyl-[acp] methyl ester <=> Pimeloyl-[acyl-carrier protein] methyl ester. Enoylpimeloyl-[acp] methyl ester + NADPH + H+ <=> Pimeloyl-[acyl-carrier protein] methyl ester + NADP+ (R10122, EC 1.3.1.10). Catalysed by enoyl-[acyl-carrier protein] reductase I: RvVAR031_05230, RvVAR031_11040.
(10) Pimeloyl-[acyl-carrier protein] methyl ester <=> Pimeloyl-[acyl-carrier protein]. Reaction R09725.

## Cobalamin biosynthesis, aerobic, uroporphyrinogen III => precorrin 2 => cobyrinate a,c-diamide (module M00925, partly present)
(1) Uroporphyrinogen III <=> Precorrin 2. Reaction R03194 (cysG, cobA), as in step 1 of module M00924.
(2) Precorrin 2 <=> Precorrin 3A. S-Adenosyl-L-methionine + Precorrin 2 <=> S-Adenosyl-L-homocysteine + Precorrin 3A + H+ (R03948, EC 2.1.1.130). Catalysed by precorrin-2/cobalt-factor-2 C20-methyltransferase: cobI.
(3) Precorrin 3A <=> Precorrin 3B. Reaction R05217.
(4) Precorrin 3B <=> Precorrin 4. S-Adenosyl-L-methionine + Precorrin 3B <=> S-Adenosyl-L-homocysteine + Precorrin 4 (R05180, EC 2.1.1.131). Catalysed by cobalt-precorrin 5A hydrolase / cobalt-factor III methyltransferase / precorrin-3B C17-methyltransferase: cobJ.
(5) Precorrin 4 <=> Precorrin 5. S-Adenosyl-L-methionine + Precorrin 4 <=> S-Adenosyl-L-homocysteine + Precorrin 5 (R05181, EC 2.1.1.133). Catalysed by precorrin-4/cobalt-precorrin-4 C11-methyltransferase: RvVAR031_22320.
(6) Precorrin 5 <=> Precorrin 6X. Reaction R05219.
(7) Precorrin 6X <=> Precorrin 6Y. Precorrin 6Y + NADP+ <=> Precorrin 6X + NADPH + H+ (R05150, EC 1.3.1.54). Catalysed by precorrin-6A/cobalt-precorrin-6A reductase: cobK.
(8) Precorrin 6Y <=> Precorrin 8X. 2 S-Adenosyl-L-methionine + Precorrin 6Y <=> 2 S-Adenosyl-L-homocysteine + Precorrin 8X + CO2 (R05149, EC 2.1.1.132). Catalysed by precorrin-6B C5,15-methyltransferase / cobalt-precorrin-6B C5,C15-methyltransferase: RvVAR031_22350.
(9) Precorrin 8X <=> Hydrogenobyrinate. Reaction R05177.
(10) Hydrogenobyrinate <=> Hydrogenobyrinate a,c diamide. Hydrogenobyrinate + 2 L-Glutamine + 2 ATP + 2 H2O <=> Hydrogenobyrinate a,c diamide + 2 Orthophosphate + 2 L-Glutamate + 2 ADP (R05224, EC 6.3.5.9). Catalysed by cobyrinic acid a,c-diamide synthase: cobB.
(11) Hydrogenobyrinate a,c diamide <=> Cob(II)yrinate a,c diamide. Hydrogenobyrinate a,c diamide + Cobalt ion + ATP + H2O <=> Cob(II)yrinate a,c diamide + Orthophosphate + ADP + H+ (R05227, EC 6.6.1.2). Catalysed by cobaltochelatase CobN: cobN (RvVAR031_22410); cobaltochelatase CobS: cobS_1 (RvVAR031_00910); cobaltochelatase CobT: cobT_1 (RvVAR031_00900).

## De novo pyrimidine biosynthesis, glutamine (+ PRPP) => UMP (module M00051, partly present)
(1) L-Glutamine <=> Carbamoyl phosphate. 2 ATP + L-Glutamine + HCO3- + H2O <=> 2 ADP + Orthophosphate + L-Glutamate + Carbamoyl phosphate (R00575, EC 6.3.5.5). Catalysed by carbamoyl-phosphate synthase large subunit: carB (RvVAR031_25250); carbamoyl-phosphate synthase small subunit: carA (RvVAR031_25180).
(2) Carbamoyl phosphate <=> N-Carbamoyl-L-aspartate. Carbamoyl phosphate + L-Aspartate <=> Orthophosphate + N-Carbamoyl-L-aspartate (R01397, EC 2.1.3.2). Catalysed by aspartate carbamoyltransferase catalytic subunit: pyrB (RvVAR031_16570).
(3) N-Carbamoyl-L-aspartate <=> (S)-Dihydroorotate. (S)-Dihydroorotate + H2O <=> N-Carbamoyl-L-aspartate (R01993, EC 3.5.2.3). Catalysed by dihydroorotase: pyrC_1 (RvVAR031_07900), pyrC_2 (RvVAR031_16560), RvVAR031_38030.
(4) (S)-Dihydroorotate <=> Orotate. (S)-Dihydroorotate + Quinone <=> Orotate + Hydroquinone (R01868, EC 1.3.5.2). Catalysed by dihydroorotate dehydrogenase: pyrD (RvVAR031_08370).
(5) Orotate + 5-Phospho-alpha-D-ribose 1-diphosphate <=> Orotidine 5'-phosphate. Orotidine 5'-phosphate + Diphosphate <=> Orotate + 5-Phospho-alpha-D-ribose 1-diphosphate (R01870, EC 2.4.2.10). Catalysed by orotate phosphoribosyltransferase: pyrE (RvVAR031_07920), RvVAR031_12340.
(6) Orotidine 5'-phosphate <=> UMP. Orotidine 5'-phosphate <=> UMP + CO2 (R00965, EC 4.1.1.23). Catalysed by orotidine-5'-phosphate decarboxylase: pyrF_1 (RvVAR031_06530), pyrF_2 (RvVAR031_16890).

## Ubiquinone biosynthesis, prokaryotes, chorismate (+ polyprenyl-PP) => ubiquinol (module M00117, partly present)
(1) Chorismate <=> 4-Hydroxybenzoate. Reaction R01302.
(2) 4-Hydroxybenzoate + all-trans-Polyprenyl diphosphate <=> 4-Hydroxy-3-polyprenylbenzoate. all-trans-Polyprenyl diphosphate + 4-Hydroxybenzoate <=> 4-Hydroxy-3-polyprenylbenzoate + Diphosphate (R05000, EC 2.5.1.39). Catalysed by 4-hydroxybenzoate polyprenyltransferase: ubiA (RvVAR031_10560).
(3) 4-Hydroxy-3-polyprenylbenzoate <=> 2-Polyprenylphenol. 2-Polyprenylphenol + CO2 <=> 4-Hydroxy-3-polyprenylbenzoate (R04985, EC 4.1.1.98). Catalysed by flavin prenyltransferase: ubiX (RvVAR031_pl05100).
(4) 2-Polyprenylphenol <=> 2-Polyprenyl-6-hydroxyphenol. Reaction R08768.
(5) 2-Polyprenyl-6-hydroxyphenol <=> 2-Polyprenyl-6-methoxyphenol. 2-Polyprenyl-6-hydroxyphenol + S-Adenosyl-L-methionine <=> 2-Polyprenyl-6-methoxyphenol + S-Adenosyl-L-homocysteine (R08769, EC 2.1.1.222). Catalysed by 2-polyprenyl-6-hydroxyphenyl methylase / 3-demethylubiquinone-9 3-methyltransferase: ubiG (RvVAR031_00310).
(6) 2-Polyprenyl-6-methoxyphenol <=> 2-Methoxy-6-all-trans-polyprenyl-1,4-benzoquinol. 2-Polyprenyl-6-methoxyphenol + Oxygen <=> 2-Methoxy-6-all-trans-polyprenyl-1,4-benzoquinol + H2O (R12658, EC 1.14.13.-). Catalysed by 2-octaprenyl-6-methoxyphenol hydroxylase: ubiH (RvVAR031_19170).
(7) 2-Methoxy-6-all-trans-polyprenyl-1,4-benzoquinol <=> 5-Methoxy-2-methyl-3-(all-trans-polyprenyl)benzene-1,4-diol. S-Adenosyl-L-methionine + 2-Methoxy-6-all-trans-polyprenyl-1,4-benzoquinol <=> S-Adenosyl-L-homocysteine + 5-Methoxy-2-methyl-3-(all-trans-polyprenyl)benzene-1,4-diol (R09737, EC 2.1.1.201). Catalysed by demethylmenaquinone methyltransferase / 2-methoxy-6-polyprenyl-1,4-benzoquinol methylase: ubiE (RvVAR031_06870).
(8) 5-Methoxy-2-methyl-3-(all-trans-polyprenyl)benzene-1,4-diol <=> 3-Demethylubiquinol. Reaction R12067.
(9) 3-Demethylubiquinol <=> Ubiquinol. S-Adenosyl-L-methionine + 3-Demethylubiquinol <=> S-Adenosyl-L-homocysteine + Ubiquinol (R12657, EC 2.1.1.64). Catalysed by 2-polyprenyl-6-hydroxyphenyl methylase / 3-demethylubiquinone-9 3-methyltransferase: ubiG.

## Xylene degradation, xylene => methylbenzoate (module M00537, partly present)
(1) p-Xylene <=> 4-Methylbenzyl alcohol. Reaction R05288.
(2) 4-Methylbenzyl alcohol <=> p-Tolualdehyde. 4-Methylbenzyl alcohol + NAD+ <=> p-Tolualdehyde + NADH + H+ (R05282, EC 1.1.1.90). Catalysed by aryl-alcohol dehydrogenase: areB (RvVAR031_pl03380).
(3) p-Tolualdehyde <=> Toluate. p-Tolualdehyde + NADP+ + H2O <=> Toluate + NADPH + H+ (R05289, EC 1.2.1.28). Catalysed by benzaldehyde dehydrogenase (NAD): xylcC (RvVAR031_pl03370).
(4) New starting compound: o-Xylene <=> 2-Methylbenzyl alcohol. Reaction R05442.
(5) 2-Methylbenzyl alcohol <=> 2-Methylbenzaldehyde. 2-Methylbenzyl alcohol + NAD+ <=> 2-Methylbenzaldehyde + NADH + H+ (R05348, EC 1.1.1.90). Catalysed by aryl-alcohol dehydrogenase: areB.
(6) 2-Methylbenzaldehyde <=> o-Toluate. 2-Methylbenzaldehyde + NADP+ + H2O <=> o-Toluate + NADPH + H+ (R05663, EC 1.2.1.28). Catalysed by benzaldehyde dehydrogenase (NAD): xylcC.
(7) New starting compound: m-Xylene <=> 3-Methylbenzyl alcohol. Reaction R05443.
(8) 3-Methylbenzyl alcohol <=> 3-Methylbenzaldehyde. 3-Methylbenzyl alcohol + NAD+ <=> 3-Methylbenzaldehyde + NADH + H+ (R05347, EC 1.1.1.90). Catalysed by aryl-alcohol dehydrogenase: areB.
(9) 3-Methylbenzaldehyde <=> m-Methylbenzoate. 3-Methylbenzaldehyde + NADP+ + H2O <=> m-Methylbenzoate + NADPH + H+ (R05664, EC 1.2.1.28). Catalysed by benzaldehyde dehydrogenase (NAD): xylcC.

## Methylcitrate cycle (module M00982, partly present)
(1) Oxaloacetate + Propanoyl-CoA <=> 2-Methylcitrate. Reaction R00931.
(2) 2-Methylcitrate <=> 2-Methyl-trans-aconitate. Reaction R11263.
(3) 2-Methyl-trans-aconitate <=> (Z)-But-2-ene-1,2,3-tricarboxylate. Reaction R11264.
(4) (Z)-But-2-ene-1,2,3-tricarboxylate <=> (2S,3R)-3-Hydroxybutane-1,2,3-tricarboxylate. (2S,3R)-3-Hydroxybutane-1,2,3-tricarboxylate <=> (Z)-But-2-ene-1,2,3-tricarboxylate + H2O (R04425, EC 4.2.1.99). Catalysed by aconitate hydratase A / 2-methylisocitrate dehydratase: acnA.
(5) (2S,3R)-3-Hydroxybutane-1,2,3-tricarboxylate <=> Succinate. (2S,3R)-3-Hydroxybutane-1,2,3-tricarboxylate <=> Pyruvate + Succinate (R00409, EC 4.1.3.30). Catalysed by isocitrate/methylisocitrate lyase: aceA.
(6) Succinate <=> Fumarate. Reaction R02164 (sdhA, sdhB, sdhD), as in step 5 of module M00011.
(7) Fumarate <=> (S)-Malate. Reaction R01082 (RvVAR031_18530, fumC), as in step 6 of module M00011.
(8) (S)-Malate <=> Oxaloacetate. Reaction R00342 (mdh), as in step 7 of module M00011. Alternatively: Reaction R00361 (mqo), as in step 7 of module M00011.

## Pyridoxal phosphate biosynthesis, erythrose-4P => pyridoxal-P (module M00124, partly present)
(1) D-Erythrose 4-phosphate <=> 4-Phospho-D-erythronate. Reaction R01825.
(2) 4-Phospho-D-erythronate <=> 2-Oxo-3-hydroxy-4-phosphobutanoate. Reaction R04210.
